Butanoate metabolism in Pseudomonas aeruginosa PAO1
Subsystem of iPae_1146_medium (maxm4/paSAmcs), a genome-scale metabolic model of Pseudomonas aeruginosa PAO1. It holds 16 reactions and 18 genes.

1. D-malate dehydrogenase (NAD) (MALDDH), EC 1.1.1.83
   NAD + D-Malate => NADH + CO2 + Pyruvate  (cytoplasm)
   Genes: leuB [PA3118]

2. (S)-3-Hydroxybutanoyl-CoA:NADP+ oxidoreductase (HACD1_nadp), EC 1.1.1.157
   (S)-3-Hydroxybutyryl-CoA + NADP <=> H+ + Acetoacetyl-CoA + NADPH  (cytoplasm)
   Genes: prpC [PA0795]

3. 3-oxoacid CoA-transferase (Succinyl-CoA: acetoacetate) (OCOAT1), EC 2.8.3.5
   Succinyl-CoA + Acetoacetate <=> Acetoacetyl-CoA + Succinate  (cytoplasm)
   Genes: dhcA [PA1999]

4. succinate dehydrogenase (FRD), EC 1.3.99.1
   FAD + Succinate => FADH2 + Fumarate  (cytoplasm)
   Genes: sdhC [PA1581] and sdhD [PA1582] and sdhA [PA1583] and sdhB [PA1584]

5. 3-hydroxybutyrate dehydrogenase (BDH), EC 1.1.1.30
   NAD + (R)-3-Hydroxybutanoate <=> NADH + H+ + Acetoacetate  (cytoplasm)
   Genes: bdhA [PA2003]

6. acetoacetyl-CoAsynthetase (ACAC), EC 6.2.1.16
   H+ + CoA + ATP + Acetoacetate => Acetoacetyl-CoA + PPi + AMP  (cytoplasm)
   Genes: PA1997

7. hydroxymethylglutaryl-CoA lyase (HMGL), EC 4.1.3.4
   HMG-CoA <=> Acetyl-CoA + Acetoacetate  (cytoplasm)
   Genes: liuE [PA2011]

8. (R,R)-butanediol dehydrogenase (BTDD_RR), EC 1.1.1.4
   NAD + BDOH <=> NADH + H+ + ACTN  (cytoplasm)
   Genes: PA4153

9. 2,3-butanediol dehydrogenase (BTDD_SS_R)
   NAD + (S,S)-2,3-Butanediol <=> NADH + H+ + ACTN  (cytoplasm)
   Genes: PA4153

10. 2,3-butanediol dehydrogenase (BTDD_SS_S)
   NAD + (S,S)-2,3-Butanediol <=> NADH + H+ + (S)-Acetoin  (cytoplasm)
   Genes: PA4153

11. acyl-CoA dehydrogenase (butanoyl-CoA) (ACOAD1), EC 1.3.1.44, 1.3.99.2
   Butyryl-CoA + NAD => Crotonyl-CoA + NADH + H+  (cytoplasm)

12. (S)-3-Hydroxybutanoyl-CoA hydro-lyase|3-hydroxyacyl-CoA dehydratase (3-hydroxybutanoyl-CoA)|crotonyl-coa hydratase (ECOAH1), EC 4.2.1.17
   (S)-3-Hydroxybutyryl-CoA <=> Crotonyl-CoA + H2O  (cytoplasm)
   Genes: PA1748 or PA5188

13. poly(3-hydroxyalkanoic acid) synthase (PHAC), EC 2.3.1.-
   2 (S)-Hydroxydecanoyl-CoA <=> CoA + beta-hydroxydecanoyl-beta-hydroxydecanoyl-S-CoA  (cytoplasm)
   Genes: phaC1 [PA5056] or phaC2 [PA5058]

14. 4-aminobutyrate transaminase (ABTA), EC 2.6.1.19
   GABA + 2-Oxoglutarate <=> L-Glutamate + 4-Oxobutanoate  (cytoplasm)
   Genes: PA0266

15. succinate-semialdehyde dehydrogenase (NADP) (SSALy), EC 1.2.1.16
   H2O + NADP + 4-Oxobutanoate => 2 H+ + NADPH + Succinate  (cytoplasm)
   Genes: gabD [PA0265]

16. succinate-semialdehyde dehydrogenase (NAD) (SSALx), EC 1.2.1.16, 1.2.1.24
   NAD + H2O + 4-Oxobutanoate => NADH + 2 H+ + Succinate  (cytoplasm)
   Genes: aruD [PA0898]

Genes: sdhC, sdhD, sdhA, sdhB, leuB, gabD, prpC, aruD, bdhA, PA4153, phaC1, phaC2, PA0266, PA1748, PA5188, PA1997, dhcA, liuE